A KEGG organism pathway
Organism: Vibrio sp. sp1 (Prokaryotes > Bacteria > other Gammaproteobacteria > Vibrio)
Genes are placed on KEGG's reference pathway by orthology. The organism may not use every step.

## Reactions
- Benzoyl phosphate => Benzoate. Benzoyl phosphate + H2O <=> Benzoate + Orthophosphate (R01421, EC 3.6.1.7). Catalysed by acylphosphatase: yccX (H9L11_15180).
- Phenol => 4-Hydroxybenzoate. 4-Hydroxybenzoate <=> Phenol + CO2 (R01238, EC 4.1.1.61). Catalysed by flavin prenyltransferase: H9L11_08540.

Name of this pathway: Aminobenzoate degradation - Vibrio sp. sp1
KEGG pathway vip00627
Class: Metabolism > Xenobiotics biodegradation and metabolism
